Ascorbate and aldarate metabolism in Thermotoga neapolitana (strain ATCC 49049 / DSM 4359 / NS-E)
Subsystem of Path2Models BMID000000141116, a genome-scale metabolic model of Thermotoga neapolitana (strain ATCC 49049 / DSM 4359 / NS-E). It holds 1 reaction and 2 genes.
The model assigns no subsystems; reactions are grouped by the KEGG pathway of their KEGG reaction, so a group may be only a fragment of its pathway. Arrows are two-way because the pipeline did not curate directions.

reaction | equation | compartment | EC | gene rule | PMID
MNXR4588_i: L-ribulose-5-phosphate 4-epimerase | D-xylulose 5-phosphate(2-) <=> L-ribulose 5-phosphate(2-) | intracellular | 5.1.3.4 | CTN_0401 or MetaCyc_GJFG_413_MONOMER | -

Genes: CTN_0401, MetaCyc_GJFG_413_MONOMER